Organism: Saccharomyces cerevisiae S288C
Source: YMDB

Proteins
Probable 1-acyl-sn-glycerol-3-phosphate acyltransferase (SLC1, YDL052C, P33333); Glycerol-3-phosphate O-acyltransferase 1 (GPT1, YBL011W, P32784); Glycerol-3-phosphate O-acyltransferase 2 (GPT2, YKR067W, P36148); Lysophospholipid acyltransferase (ALE1, YOR175C, Q08548); CDP-diacylglycerol--glycerol-3-phosphate 3-phosphatidyltransferase (PGS1, YCL004W, P25578); Phosphatidate cytidylyltransferase (CDS1, YBR029C, P38221); Cardiolipin synthase (CRD1, YDL142C, Q07560); Lipase 5 (TGL5, YOR081C, Q12043); Lipase 4 (TGL4, YKR089C, P36165); Phosphatidylglycerophosphatase GEP4, mitochondrial (GEP4, YHR100C, P38812); Taz1p (N1NWI7); Cld1p (N1P9W4); Mitochondrial distribution and morphology protein 35 (MDM35, YKL053C-A, O60200); Mitochondrial distribution and morphology protein 10 (MDM10, YAL010C, P18409); Maintenance of mitochondrial morphology protein 1 (MMM1, YLL006W, P41800); Mitochondrial distribution and morphology protein 34 (MDM34, YGL219C, P53083); Phosphatidate cytidylyltransferase, mitochondrial (TAM41, YGR046W, P53230); Protein UPS1, mitochondrial (UPS1, YLR193C, Q05776); Lysophosphatidic acid:oleoyl-CoA acyltransferase 1 (LOA1, YPR139C, Q06508); Mitochondrial distribution and morphology protein 12 (MDM12, YOL009C, Q92328)

Metabolites
Coenzyme A; Glycerol 3-phosphate; Pyrophosphate; LPA(16:0/0:0); Cytidine triphosphate; Palmityl-CoA; Dihydroxyacetone phosphate; Cytidine monophosphate; NADPH; NADP; hexadec-2-enoyl-CoA; palmitoyl-CoA; hydron; water; phosphate; PA(16:0/16:1(9Z)); CL(15:1(9Z)/15:1(9Z)/18:1(9Z)/20:1(13Z)); 1-MLCL(0:0/16:0/16:0/16:0); 2-MLCL(16:0/16:0/16:0/0:0); CDP-DG(15:1(9Z)/15:1(9Z)); CDP-DG(18:1(9Z)/20:1(13Z)); PA(15:1(9Z)/15:1(9Z)); PGP(15:1(9Z)/15:1(9Z)); PG(15:1(9Z)/15:1(9Z)); Glycerone phosphate

Reactions of these enzymes among the pathway's metabolites
1. PA(15:1(9Z)/15:1(9Z)) + Hydrogen Ion + Cytidine triphosphate => Pyrophosphate + CDP-DG(15:1(9Z)/15:1(9Z)); enzyme: Phosphatidate cytidylyltransferase (CDS1), Phosphatidate cytidylyltransferase, mitochondrial (TAM41)
2. CDP-DG(15:1(9Z)/15:1(9Z)) + Glycerol 3-phosphate => PGP(15:1(9Z)/15:1(9Z)) + Hydrogen Ion + Cytidine monophosphate; enzyme: CDP-diacylglycerol--glycerol-3-phosphate 3-phosphatidyltransferase (PGS1)
3. PGP(15:1(9Z)/15:1(9Z)) + Water => Phosphate + PG(15:1(9Z)/15:1(9Z)); enzyme: Phosphatidylglycerophosphatase GEP4, mitochondrial (GEP4)
4. PG(15:1(9Z)/15:1(9Z)) + CDP-DG(18:1(9Z)/20:1(13Z)) => Cytidine monophosphate + Hydrogen Ion + CL(15:1(9Z)/15:1(9Z)/18:1(9Z)/20:1(13Z)); enzyme: Cardiolipin synthase (CRD1)
5. CL(15:1(9Z)/15:1(9Z)/18:1(9Z)/20:1(13Z)) => 1-MLCL(0:0/16:0/16:0/16:0); enzyme: Cld1p (N1P9W4)
6. 2-MLCL(16:0/16:0/16:0/0:0) => CL(15:1(9Z)/15:1(9Z)/18:1(9Z)/20:1(13Z)); enzyme: Taz1p (N1NWI7)

Pathway: Cardiolipin Biosynthesis CL(15:1(9Z)/15:1(9Z)/18:1(9Z)/20:1(13Z)) (PW012298)